Polycyclic aromatic hydrocarbon degradation in Bacteroides helcogenes (strain ATCC 35417 / DSM 20613 / JCM 6297 / P 36-108)
Subsystem of Path2Models BMID000000141654, a genome-scale metabolic model of Bacteroides helcogenes (strain ATCC 35417 / DSM 20613 / JCM 6297 / P 36-108). It holds 4 reactions and 1 gene.
The model assigns no subsystems; reactions are grouped by the KEGG pathway of their KEGG reaction, so a group may be only a fragment of its pathway. Arrows are two-way because the pipeline did not curate directions.

1. R05657 (MNXR59905_i), EC 2.1.1.-
   1-phenanthrol + CH3-R <-> L-argininium(1+) + 1-methoxyphenanthrene  (intracellular)
   Genes: Bache_1605
   KEGG R05657

2. R09180 (MNXR61052_i), EC 2.1.1.-
   CH3-R + 1-Hydroxy-6-methoxypyrene <-> 1,6-Dimethoxypyrene + L-argininium(1+)  (intracellular)
   Genes: Bache_1605
   KEGG R09180

3. R09177 (MNXR18659_i), EC 2.1.1.-
   H(+) + S-adenosyl-L-homocysteine + 1-Methoxypyrene <-> S-adenosyl-L-methionine + 1-Hydroxypyrene  (intracellular)
   Genes: Bache_1605
   KEGG R09177

4. Protocatechuate:oxygen 3,4-oxidoreductase (decyclizing) (MNXR4119_i), EC 1.13.11.3
   2 H(+) + 3-carboxy-cis,cis-muconate(3-) <-> 3,4-dihydroxybenzoate + dioxygen  (intracellular)
   KEGG R01631